Path2Models BMID000000141365: Glycerophospholipid metabolism
Organism: Marinomonas posidonica (strain CECT 7376 / NCIMB 14433 / IVIA-Po-181)
22 reactions and 29 genes.
The model assigns no subsystems; reactions are grouped by the KEGG pathway of their KEGG reaction, so a group may be only a fragment of its pathway. Arrows are two-way because the pipeline did not curate directions.

1. CDP-diacylglycerol:L-serine 3-phosphatidyltransferase (MNXR58187_i), EC 2.7.8.8
   H(+) + CMP + 3-sn-phosphatidyl-L-serine <-> a CDP-diacylglycerol + L-serine  (intracellular)
   Genes: Mar181_1402 or Mar181_2575 or MetaCyc_GI6N_2662_MONOMER or MetaCyc_GI6N_1436_MONOMER

2. CTP:phosphatidate cytidyltransferase (MNXR5890_i), EC 2.7.7.41
   H(+) + diphosphate(3-) + a CDP-diacylglycerol <-> H(+) + a 1,2-diacylglycerol-3-phosphate + CTP(3-)  (intracellular)
   Genes: Mar181_2625 or MetaCyc_GI6N_2712_MONOMER

3. acyl-CoA:1-acyl-sn-glycerol-3-phosphate 2-O-acyltransferase (MNXR7806_i), EC 2.3.1.51
   a 1,2-diacylglycerol-3-phosphate + CoA <-> 1-acyl-sn-glycerol 3-phosphate + acyl-CoA  (intracellular)
   Genes: Mar181_0257 or Mar181_3310 or MetaCyc_GI6N_257_MONOMER

4. acyl-CoA:sn-glycerol-3-phosphate 1-O-acyltransferase (MNXR6027_i), EC 2.3.1.15
   CoA + 1-acyl-sn-glycerol 3-phosphate <-> acyl-CoA + sn-glycerol 3-phosphate(2-)  (intracellular)
   Genes: Mar181_1857

5. sn-Glycero-3-phosphoethanolamine glycerophosphohydrolase (MNXR2803_i), EC 3.1.4.2, 3.1.4.46
   H2O + sn-glycero-3-phosphoethanolamine zwitterion <-> H(+) + ethanolamine + sn-glycerol 3-phosphate(2-)  (intracellular)
   Genes: Mar181_3048

6. ethanolamine ammonia-lyase (acetaldehyde-forming) (MNXR1921_i), EC 4.3.1.7
   NH4(+) + acetaldehyde <-> ethanolamine  (intracellular)
   Genes: Mar181_3080 or Mar181_3081 or MetaCyc_GI6N_3173_MONOMER or MetaCyc_GI6N_3174_MONOMER

7. L-1-phosphatidylethanolamine:L-serine phosphatidyltransferase (MNXR57369_i), EC 2.7.8.29
   ethanolamine + 3-sn-phosphatidyl-L-serine <-> sn-glycero-3-phosphoethanolamine zwitterion + L-serine  (intracellular)
   Genes: Mar181_1427

8. Phosphatidylethanolamine 2-acylhydrolase (MNXR56216_i), EC 3.1.1.4
   H2O + sn-glycero-3-phosphoethanolamine zwitterion <-> H(+) + fatty acid anion + 1-acyl-sn-glycero-3-phosphoethanolamine  (intracellular)
   Genes: Mar181_0942

9. Phosphatidylcholine 1-acylhydrolase (MNXR56256_i), EC 3.1.1.32
   H(+) + 2-acylglycerophosphocholine + fatty acid anion <-> H(+) + a 1,2-diacyl-sn-glycero-3-phosphocholine + H2O  (intracellular)
   Genes: Mar181_0942 or MetaCyc_GI6N_973_MONOMER

10. Phosphatidylcholine 2-acylhydrolase (MNXR59236_i), EC 3.1.1.4
   H(+) + fatty acid anion + 1-acylglycerophosphocholine <-> H(+) + a 1,2-diacyl-sn-glycero-3-phosphocholine + H2O  (intracellular)
   Genes: Mar181_0942

11. Phosphatidylserine 1-acylhydrolase (MNXR59587_i), EC 3.1.1.32
   H2O + 3-sn-phosphatidyl-L-serine <-> 2-acyl-sn-glycero-3-phosphoserine + fatty acid anion  (intracellular)
   Genes: Mar181_0942

12. Phosphatidylethanolamine 1-acylhydrolase (MNXR56235_i), EC 3.1.1.32
   H2O + sn-glycero-3-phosphoethanolamine zwitterion <-> H(+) + fatty acid anion + 2-acyl-sn-glycero-3-phosphoethanolamine  (intracellular)
   Genes: Mar181_0942 or MetaCyc_GI6N_973_MONOMER

13. Phsophatidyl-L-serine carboxy-lyase (MNXR56304_i), EC 4.1.1.65
   H(+) + 3-sn-phosphatidyl-L-serine <-> CO(2) + sn-glycero-3-phosphoethanolamine zwitterion  (intracellular)
   Genes: Mar181_1427 or MetaCyc_GI6N_1462_MONOMER

14. sn-Glycerol-3-phosphate:NAD+ 2-oxidoreductase (MNXR2438_i), EC 1.1.1.261, 1.1.1.8, 1.1.1.94
   H(+) + NADH(2-) + glycerone phosphate <-> sn-glycerol 3-phosphate(2-) + NAD(+)  (intracellular)
   Genes: Mar181_1865 or MetaCyc_GI6N_1935_MONOMER

15. sn-Glycerol-3-phosphate:NADP+ 2-oxidoreductase (MNXR2439_i), EC 1.1.1.261, 1.1.1.94
   H(+) + NADPH + glycerone phosphate <-> NADP(+) + sn-glycerol 3-phosphate(2-)  (intracellular)
   Genes: Mar181_1865 or MetaCyc_GI6N_1935_MONOMER

16. sn-Glycerol-3-phosphate:(acceptor) 2-oxidoreductase (MNXR55514_i), EC 1.1.5.3, 1.1.99.5
   H(+) + sn-glycerol 3-phosphate(2-) + FAD <-> H(+) + FADH2 + glycerone phosphate  (intracellular)
   Genes: Mar181_0370

17. Phosphatidylglycerophosphate phosphohydrolase (MNXR56093_i), EC 3.1.3.27
   H2O + 3-(3-sn-phosphatidyl)-sn-glycerol 1-phosphate <-> sn-glycerol 3-phosphate(2-) + phosphate  (intracellular)
   Genes: Mar181_0273 or MetaCyc_GI6N_273_MONOMER

18. sn-Glycero-3-phosphocholine glycerophosphohydrolase (MNXR2802_i), EC 3.1.4.2, 3.1.4.46
   H2O + L-alpha-glycerophosphocholine <-> H(+) + sn-glycerol 3-phosphate(2-) + choline  (intracellular)
   Genes: Mar181_3048

19. CDP-diacylglycerol:sn-glycerol-3-phosphate 3-phosphatidyltransferase (MNXR1099_i), EC 2.7.8.5
   H(+) + CMP + 3-(3-sn-phosphatidyl)-sn-glycerol 1-phosphate <-> a CDP-diacylglycerol + sn-glycerol 3-phosphate(2-)  (intracellular)
   Genes: Mar181_0993 or MetaCyc_GI6N_1024_MONOMER

20. ATP:1,2-diacylglycerol 3-phosphotransferase (MNXR1417_i), EC 2.7.1.107
   H(+) + a 1,2-diacylglycerol-3-phosphate + ADP <-> ATP + 1,2-diacyl-sn-glycerol  (intracellular)
   Genes: Mar181_3301 or MetaCyc_GI6N_149_MONOMER or MetaCyc_GI6N_3402_MONOMER

21. 1,2-diacyl-sn-glycerol 3-phosphate phosphohydrolase (MNXR4097_i), EC 3.1.3.4, 3.1.3.81
   1,2-diacyl-sn-glycerol + phosphate <-> a 1,2-diacylglycerol-3-phosphate + H2O  (intracellular)
   Genes: Mar181_3301

22. CTP:1,2-diacyl-sn-glycerol 3-phosphotransferase (MNXR61271_i), EC 2.7.1.174
   H(+) + a 1,2-diacylglycerol-3-phosphate + CDP <-> 1,2-diacyl-sn-glycerol + CTP(3-)  (intracellular)
   Genes: Mar181_3301

Genes: Mar181_1402, Mar181_2575, MetaCyc_GI6N_2662_MONOMER, MetaCyc_GI6N_1436_MONOMER, Mar181_0257, Mar181_3310, MetaCyc_GI6N_257_MONOMER, Mar181_1857, Mar181_3301, MetaCyc_GI6N_149_MONOMER, MetaCyc_GI6N_3402_MONOMER, Mar181_0942, MetaCyc_GI6N_973_MONOMER, Mar181_3048, Mar181_1865, MetaCyc_GI6N_1935_MONOMER, Mar181_0370, Mar181_3080, Mar181_3081, MetaCyc_GI6N_3173_MONOMER, MetaCyc_GI6N_3174_MONOMER, Mar181_0273, MetaCyc_GI6N_273_MONOMER, Mar181_2625, MetaCyc_GI6N_2712_MONOMER, Mar181_1427, MetaCyc_GI6N_1462_MONOMER, Mar181_0993, MetaCyc_GI6N_1024_MONOMER